A KEGG organism pathway
Organism: Paenibacillus sp. PK1-4R
Genes are placed on KEGG's reference pathway by orthology. The organism may not use every step.
Only part of this genome's gene assignments is listed here.

## Reactions
- Glycerone phosphate <=> D-Glyceraldehyde 3-phosphate. D-Glyceraldehyde 3-phosphate <=> Glycerone phosphate (R01015, EC 5.3.1.1). Catalysed by triosephosphate isomerase (TIM): tpiA (QNO02_00920).
- D-Glyceraldehyde 3-phosphate <=> 3-Phospho-D-glyceroyl phosphate. D-Glyceraldehyde 3-phosphate + Orthophosphate + NAD+ <=> 3-Phospho-D-glyceroyl phosphate + NADH + H+ (R01061, EC 1.2.1.12). Catalysed by glyceraldehyde 3-phosphate dehydrogenase (phosphorylating): gap (QNO02_00910).
- Phosphoenolpyruvate => Pyruvate. ATP + Pyruvate <=> ADP + Phosphoenolpyruvate (R00200, EC 2.7.1.40). Catalysed by pyruvate kinase: pyk (QNO02_09460).
- D-Glucose => alpha-D-Glucose 6-phosphate. Protein N(pi)-phospho-L-histidine + D-Glucose <=> Protein histidine + alpha-D-Glucose 6-phosphate (R02738, EC 2.7.1.199). Catalysed by glucose PTS system EIICBA or EIICB component: ptsG (QNO02_23325).

Name of this pathway: Glycolysis / Gluconeogenesis - Paenibacillus sp. PK1-4R
KEGG pathway papk00010
Class: Metabolism > Carbohydrate metabolism

Glycolysis is the process of converting glucose into pyruvate and generating small amounts of ATP (energy) and NADH (reducing power). It is a central pathway that produces important precursor metabolites: six-carbon compounds of glucose-6P and fructose-6P and three-carbon compounds of glycerone-P, glyceraldehyde-3P, glycerate-3P, phosphoenolpyruvate, and pyruvate. Acetyl-CoA, another important precursor metabolite, is produced by oxidative decarboxylation of pyruvate. When the enzyme genes of this pathway are examined in completely sequenced genomes, the reaction steps of three-carbon compounds from glycerone-P to pyruvate form a conserved core module, which is found in almost all organisms and which sometimes contains operon structures in bacterial genomes. Gluconeogenesis is a synthesis pathway of glucose from noncarbohydrate precursors. It is essentially a reversal of glycolysis with minor variations of alternative paths.
